Path2Models BMID000000140584: Reactions with no subsystem (part 26 of 27)
Organism: Clostridium botulinum BKT015925
572 reactions and 12364 genes.

reaction | equation | compartment | EC | gene rule | PMID
(continued) or MetaCyc_GHKW_1491_MONOMER_1883 or MetaCyc_GHKW_1491_MONOMER_1884 or MetaCyc_GHKW_1491_MONOMER_1885 or MetaCyc_GHKW_1491_MONOMER_1886 or MetaCyc_GHKW_1491_MONOMER_1887 or MetaCyc_GHKW_1491_MONOMER_1888 or MetaCyc_GHKW_1491_MONOMER_1889 or MetaCyc_GHKW_1491_MONOMER_1890 or MetaCyc_GHKW_1491_MONOMER_1891 or MetaCyc_GHKW_1491_MONOMER_1892 or MetaCyc_GHKW_1491_MONOMER_1893 or MetaCyc_GHKW_1491_MONOMER_1894 or MetaCyc_GHKW_1491_MONOMER_1895 or MetaCyc_GHKW_1491_MONOMER_1896 or MetaCyc_GHKW_1491_MONOMER_1897 or MetaCyc_GHKW_1491_MONOMER_1898 or MetaCyc_GHKW_1491_MONOMER_1899 or MetaCyc_GHKW_1491_MONOMER_1900 or MetaCyc_GHKW_1491_MONOMER_1901 or MetaCyc_GHKW_1491_MONOMER_1902 or MetaCyc_GHKW_1491_MONOMER_1903 or MetaCyc_GHKW_1491_MONOMER_1904 or MetaCyc_GHKW_1491_MONOMER_1905 or MetaCyc_GHKW_1491_MONOMER_1906 or MetaCyc_GHKW_1491_MONOMER_1907 or MetaCyc_GHKW_1491_MONOMER_1908 or MetaCyc_GHKW_1491_MONOMER_1909 or MetaCyc_GHKW_1491_MONOMER_1910 or MetaCyc_GHKW_1491_MONOMER_1911 or MetaCyc_GHKW_1491_MONOMER_1912 or MetaCyc_GHKW_1491_MONOMER_1913 or MetaCyc_GHKW_1491_MONOMER_1914 or MetaCyc_GHKW_1491_MONOMER_1915 or MetaCyc_GHKW_1491_MONOMER_1916 or MetaCyc_GHKW_1491_MONOMER_1917 or MetaCyc_GHKW_1491_MONOMER_1918 or MetaCyc_GHKW_1491_MONOMER_1919 or MetaCyc_GHKW_1491_MONOMER_1920 or MetaCyc_GHKW_1491_MONOMER_1921 or MetaCyc_GHKW_1491_MONOMER_1922 or MetaCyc_GHKW_1491_MONOMER_1923 or MetaCyc_GHKW_1491_MONOMER_1924 or MetaCyc_GHKW_1491_MONOMER_1925 or MetaCyc_GHKW_1491_MONOMER_1926 or MetaCyc_GHKW_1491_MONOMER_1927 or MetaCyc_GHKW_1491_MONOMER_1928 or MetaCyc_GHKW_1491_MONOMER_1929 or MetaCyc_GHKW_1491_MONOMER_1930 or MetaCyc_GHKW_1491_MONOMER_1931 or MetaCyc_GHKW_1491_MONOMER_1932 or MetaCyc_GHKW_1491_MONOMER_1933 or MetaCyc_GHKW_1491_MONOMER_1934 or MetaCyc_GHKW_1491_MONOMER_1935 or MetaCyc_GHKW_1491_MONOMER_1936 or MetaCyc_GHKW_1491_MONOMER_1937 or MetaCyc_GHKW_1491_MONOMER_1938 or MetaCyc_GHKW_1491_MONOMER_1939 or MetaCyc_GHKW_1491_MONOMER_1940 or MetaCyc_GHKW_1491_MONOMER_1941 or MetaCyc_GHKW_1491_MONOMER_1942 or MetaCyc_GHKW_1491_MONOMER_1943 or MetaCyc_GHKW_1491_MONOMER_1944 or MetaCyc_GHKW_1491_MONOMER_1945 or MetaCyc_GHKW_1491_MONOMER_1946 or MetaCyc_GHKW_1491_MONOMER_1947 or MetaCyc_GHKW_1491_MONOMER_1948 or MetaCyc_GHKW_1491_MONOMER_1949 or MetaCyc_GHKW_1491_MONOMER_1950 or MetaCyc_GHKW_1491_MONOMER_1951 or MetaCyc_GHKW_1491_MONOMER_1952 or MetaCyc_GHKW_1491_MONOMER_1953 or MetaCyc_GHKW_1491_MONOMER_1954 or MetaCyc_GHKW_1491_MONOMER_1955 or MetaCyc_GHKW_1491_MONOMER_1956 or MetaCyc_GHKW_1491_MONOMER_1957 or MetaCyc_GHKW_1491_MONOMER_1958 or MetaCyc_GHKW_1491_MONOMER_1959 or MetaCyc_GHKW_1491_MONOMER_1960 or MetaCyc_GHKW_1491_MONOMER_1961 or MetaCyc_GHKW_1491_MONOMER_1962 or MetaCyc_GHKW_1491_MONOMER_1963 or MetaCyc_GHKW_1491_MONOMER_1964 or MetaCyc_GHKW_1491_MONOMER_1965 or MetaCyc_GHKW_1491_MONOMER_1966 or MetaCyc_GHKW_1491_MONOMER_1967 or MetaCyc_GHKW_1491_MONOMER_1968 or MetaCyc_GHKW_1491_MONOMER_1969 or MetaCyc_GHKW_1491_MONOMER_1970 or MetaCyc_GHKW_1491_MONOMER_1971 or MetaCyc_GHKW_1491_MONOMER_1972 or MetaCyc_GHKW_1491_MONOMER_1973 or MetaCyc_GHKW_1491_MONOMER_1974 or MetaCyc_GHKW_1491_MONOMER_1975 or MetaCyc_GHKW_1491_MONOMER_1976 or MetaCyc_GHKW_1491_MONOMER_1977 or MetaCyc_GHKW_1491_MONOMER_1978 or MetaCyc_GHKW_1491_MONOMER_1979 or MetaCyc_GHKW_1491_MONOMER_1980 or MetaCyc_GHKW_1491_MONOMER_1981 or MetaCyc_GHKW_1491_MONOMER_1982 or MetaCyc_GHKW_1491_MONOMER_1983 or MetaCyc_GHKW_1491_MONOMER_1984 or MetaCyc_GHKW_1491_MONOMER_1985 or MetaCyc_GHKW_1491_MONOMER_1986 or MetaCyc_GHKW_1491_MONOMER_1987 or MetaCyc_GHKW_1491_MONOMER_1988 or MetaCyc_GHKW_1491_MONOMER_1989 or MetaCyc_GHKW_1491_MONOMER_1990 or MetaCyc_GHKW_1491_MONOMER_1991 or MetaCyc_GHKW_1491_MONOMER_1992 or MetaCyc_GHKW_1491_MONOMER_1993 or MetaCyc_GHKW_1491_MONOMER_1994 or MetaCyc_GHKW_1491_MONOMER_1995 or MetaCyc_GHKW_1491_MONOMER_1996 or MetaCyc_GHKW_1491_MONOMER_1997 or MetaCyc_GHKW_1491_MONOMER_1998 or MetaCyc_GHKW_1491_MONOMER_1999 or MetaCyc_GHKW_1491_MONOMER_2000 or MetaCyc_GHKW_1491_MONOMER_2001 or MetaCyc_GHKW_1491_MONOMER_2002 or MetaCyc_GHKW_1491_MONOMER_2003 or MetaCyc_GHKW_1491_MONOMER_2004 or MetaCyc_GHKW_1491_MONOMER_2005 or MetaCyc_GHKW_1491_MONOMER_2006 or MetaCyc_GHKW_1491_MONOMER_2007 or MetaCyc_GHKW_1491_MONOMER_2008 or MetaCyc_GHKW_1491_MONOMER_2009 or MetaCyc_GHKW_1491_MONOMER_2010 or MetaCyc_GHKW_1491_MONOMER_2011 or MetaCyc_GHKW_1491_MONOMER_2012 or MetaCyc_GHKW_1491_MONOMER_2013 or MetaCyc_GHKW_1491_MONOMER_2014 or MetaCyc_GHKW_1491_MONOMER_2015 or MetaCyc_GHKW_1491_MONOMER_2016 or MetaCyc_GHKW_1491_MONOMER_2017 or MetaCyc_GHKW_1491_MONOMER_2018 or MetaCyc_GHKW_1491_MONOMER_2019 or MetaCyc_GHKW_1491_MONOMER_2020 or MetaCyc_GHKW_1491_MONOMER_2021 or MetaCyc_GHKW_1491_MONOMER_2022 or MetaCyc_GHKW_1491_MONOMER_2023 or MetaCyc_GHKW_1491_MONOMER_2024 or MetaCyc_GHKW_1491_MONOMER_2025 or MetaCyc_GHKW_1491_MONOMER_2026 or MetaCyc_GHKW_1491_MONOMER_2027 or MetaCyc_GHKW_1491_MONOMER_2028 or MetaCyc_GHKW_1491_MONOMER_2029 or MetaCyc_GHKW_1491_MONOMER_2030 or MetaCyc_GHKW_1491_MONOMER_2031 or MetaCyc_GHKW_1491_MONOMER_2032 or MetaCyc_GHKW_1491_MONOMER_2033 or MetaCyc_GHKW_1491_MONOMER_2034 or MetaCyc_GHKW_1491_MONOMER_2035 or MetaCyc_GHKW_1491_MONOMER_2036 or MetaCyc_GHKW_1491_MONOMER_2037 or MetaCyc_GHKW_1491_MONOMER_2038 or MetaCyc_GHKW_1491_MONOMER_2039 or MetaCyc_GHKW_1491_MONOMER_2040 or MetaCyc_GHKW_1491_MONOMER_2041 or MetaCyc_GHKW_1491_MONOMER_2042 or MetaCyc_GHKW_1491_MONOMER_2043 or MetaCyc_GHKW_1491_MONOMER_2044 or MetaCyc_GHKW_1491_MONOMER_2045 or MetaCyc_GHKW_1491_MONOMER_2046 or MetaCyc_GHKW_1491_MONOMER_2047 or MetaCyc_GHKW_1491_MONOMER_2048 or MetaCyc_GHKW_1491_MONOMER_2049 or MetaCyc_GHKW_1491_MONOMER_2050 or MetaCyc_GHKW_1491_MONOMER_2051 or MetaCyc_GHKW_1491_MONOMER_2052 or MetaCyc_GHKW_1491_MONOMER_2053 or MetaCyc_GHKW_1491_MONOMER_2054 or MetaCyc_GHKW_1491_MONOMER_2055 or MetaCyc_GHKW_1491_MONOMER_2056 or MetaCyc_GHKW_1491_MONOMER_2057 or MetaCyc_GHKW_1491_MONOMER_2058 or MetaCyc_GHKW_1491_MONOMER_2059 or MetaCyc_GHKW_1491_MONOMER_2060 or MetaCyc_GHKW_1491_MONOMER_2061 or MetaCyc_GHKW_1491_MONOMER_2062 or MetaCyc_GHKW_1491_MONOMER_2063 or MetaCyc_GHKW_1491_MONOMER_2064 or MetaCyc_GHKW_1491_MONOMER_2065 or MetaCyc_GHKW_1491_MONOMER_2066 or MetaCyc_GHKW_1491_MONOMER_2067 or MetaCyc_GHKW_1491_MONOMER_2068 or MetaCyc_GHKW_1491_MONOMER_2069 or MetaCyc_GHKW_1491_MONOMER_2070 or MetaCyc_GHKW_1491_MONOMER_2071 or MetaCyc_GHKW_1491_MONOMER_2072 or MetaCyc_GHKW_1491_MONOMER_2073 or MetaCyc_GHKW_1491_MONOMER_2074 or MetaCyc_GHKW_1491_MONOMER_2075 or MetaCyc_GHKW_1491_MONOMER_2076 or MetaCyc_GHKW_1491_MONOMER_2077 or MetaCyc_GHKW_1491_MONOMER_2078 or MetaCyc_GHKW_1491_MONOMER_2079 or MetaCyc_GHKW_1491_MONOMER_2080 or MetaCyc_GHKW_1491_MONOMER_2081 or MetaCyc_GHKW_1491_MONOMER_2082 or MetaCyc_GHKW_1491_MONOMER_2083 or MetaCyc_GHKW_1491_MONOMER_2084 or MetaCyc_GHKW_1491_MONOMER_2085 or MetaCyc_GHKW_1491_MONOMER_2086 or MetaCyc_GHKW_1491_MONOMER_2087 or MetaCyc_GHKW_1491_MONOMER_2088 or MetaCyc_GHKW_1491_MONOMER_2089 or MetaCyc_GHKW_1491_MONOMER_2090 or MetaCyc_GHKW_1491_MONOMER_2091 or MetaCyc_GHKW_1491_MONOMER_2092 or MetaCyc_GHKW_1491_MONOMER_2093 or MetaCyc_GHKW_1491_MONOMER_2094 or MetaCyc_GHKW_1491_MONOMER_2095 or MetaCyc_GHKW_1491_MONOMER_2096 or MetaCyc_GHKW_1491_MONOMER_2097 or MetaCyc_GHKW_1491_MONOMER_2098 or MetaCyc_GHKW_1491_MONOMER_2099 or MetaCyc_GHKW_1491_MONOMER_2100 or MetaCyc_GHKW_1491_MONOMER_2101 or MetaCyc_GHKW_1491_MONOMER_2102 or MetaCyc_GHKW_1491_MONOMER_2103 or MetaCyc_GHKW_1491_MONOMER_2104 or MetaCyc_GHKW_1491_MONOMER_2105 or MetaCyc_GHKW_1491_MONOMER_2106 or MetaCyc_GHKW_1491_MONOMER_2107 or MetaCyc_GHKW_1491_MONOMER_2108 or MetaCyc_GHKW_1491_MONOMER_2109 or MetaCyc_GHKW_1491_MONOMER_2110 or MetaCyc_GHKW_1491_MONOMER_2111 or MetaCyc_GHKW_1491_MONOMER_2112 or MetaCyc_GHKW_1491_MONOMER_2113 or MetaCyc_GHKW_1491_MONOMER_2114 or MetaCyc_GHKW_1491_MONOMER_2115 or MetaCyc_GHKW_1491_MONOMER_2116 or MetaCyc_GHKW_1491_MONOMER_2117 or MetaCyc_GHKW_1491_MONOMER_2118 or MetaCyc_GHKW_1491_MONOMER_2119 or MetaCyc_GHKW_1491_MONOMER_2120 or MetaCyc_GHKW_1491_MONOMER_2121 or MetaCyc_GHKW_1491_MONOMER_2122 or MetaCyc_GHKW_1491_MONOMER_2123 or MetaCyc_GHKW_1491_MONOMER_2124 or MetaCyc_GHKW_1491_MONOMER_2125 or MetaCyc_GHKW_1491_MONOMER_2126 or MetaCyc_GHKW_1491_MONOMER_2127 or MetaCyc_GHKW_1491_MONOMER_2128 or MetaCyc_GHKW_1491_MONOMER_2129 or MetaCyc_GHKW_1491_MONOMER_2130 or MetaCyc_GHKW_1491_MONOMER_2131 or MetaCyc_GHKW_1491_MONOMER_2132 or MetaCyc_GHKW_1491_MONOMER_2133 or MetaCyc_GHKW_1491_MONOMER_2134 or MetaCyc_GHKW_1491_MONOMER_2135 or MetaCyc_GHKW_1491_MONOMER_2136 or MetaCyc_GHKW_1491_MONOMER_2137 or MetaCyc_GHKW_1491_MONOMER_2138 or MetaCyc_GHKW_1491_MONOMER_2139 or MetaCyc_GHKW_1491_MONOMER_2140 or MetaCyc_GHKW_1491_MONOMER_2141 or MetaCyc_GHKW_1491_MONOMER_2142 or MetaCyc_GHKW_1491_MONOMER_2143 or MetaCyc_GHKW_1491_MONOMER_2144 or MetaCyc_GHKW_1491_MONOMER_2145 or MetaCyc_GHKW_1491_MONOMER_2146 or MetaCyc_GHKW_1491_MONOMER_2147 or MetaCyc_GHKW_1491_MONOMER_2148 or MetaCyc_GHKW_1491_MONOMER_2149 or MetaCyc_GHKW_1491_MONOMER_2150 or MetaCyc_GHKW_1491_MONOMER_2151 or MetaCyc_GHKW_1491_MONOMER_2152 or MetaCyc_GHKW_1491_MONOMER_2153 or MetaCyc_GHKW_1491_MONOMER_2154 or MetaCyc_GHKW_1491_MONOMER_2155 or MetaCyc_GHKW_1491_MONOMER_2156 or MetaCyc_GHKW_1491_MONOMER_2157 or MetaCyc_GHKW_1491_MONOMER_2158 or MetaCyc_GHKW_1491_MONOMER_2159 or MetaCyc_GHKW_1491_MONOMER_2160 or MetaCyc_GHKW_1491_MONOMER_2161 or MetaCyc_GHKW_1491_MONOMER_2162 or MetaCyc_GHKW_1491_MONOMER_2163 or MetaCyc_GHKW_1491_MONOMER_2164 or MetaCyc_GHKW_1491_MONOMER_2165 or MetaCyc_GHKW_1491_MONOMER_2166 or MetaCyc_GHKW_1491_MONOMER_2167 or MetaCyc_GHKW_1491_MONOMER_2168 or MetaCyc_GHKW_1491_MONOMER_2169 or MetaCyc_GHKW_1491_MONOMER_2170 or MetaCyc_GHKW_1491_MONOMER_2171 or MetaCyc_GHKW_1491_MONOMER_2172 or MetaCyc_GHKW_1491_MONOMER_2173 or MetaCyc_GHKW_1491_MONOMER_2174 or MetaCyc_GHKW_1491_MONOMER_2175 or MetaCyc_GHKW_1491_MONOMER_2176 or MetaCyc_GHKW_1491_MONOMER_2177 or MetaCyc_GHKW_1491_MONOMER_2178 or MetaCyc_GHKW_1491_MONOMER_2179 or MetaCyc_GHKW_1491_MONOMER_2180 or MetaCyc_GHKW_1491_MONOMER_2181 or MetaCyc_GHKW_1491_MONOMER_2182 or MetaCyc_GHKW_1491_MONOMER_2183 or MetaCyc_GHKW_1491_MONOMER_2184 or MetaCyc_GHKW_1491_MONOMER_2185 or MetaCyc_GHKW_1491_MONOMER_2186 or MetaCyc_GHKW_1491_MONOMER_2187 or MetaCyc_GHKW_1491_MONOMER_2188 or MetaCyc_GHKW_1491_MONOMER_2189 or MetaCyc_GHKW_1491_MONOMER_2190 or MetaCyc_GHKW_1491_MONOMER_2191 or MetaCyc_GHKW_1491_MONOMER_2192 or MetaCyc_GHKW_1491_MONOMER_2193 or MetaCyc_GHKW_1491_MONOMER_2194 or MetaCyc_GHKW_1491_MONOMER_2195 or MetaCyc_GHKW_1491_MONOMER_2196 or MetaCyc_GHKW_1491_MONOMER_2197 or MetaCyc_GHKW_1491_MONOMER_2198 or MetaCyc_GHKW_1491_MONOMER_2199 or MetaCyc_GHKW_1491_MONOMER_2200 or MetaCyc_GHKW_1491_MONOMER_2201 or MetaCyc_GHKW_1491_MONOMER_2202 or MetaCyc_GHKW_1491_MONOMER_2203 or MetaCyc_GHKW_1491_MONOMER_2204 or MetaCyc_GHKW_1491_MONOMER_2205 or MetaCyc_GHKW_1491_MONOMER_2206 or MetaCyc_GHKW_1491_MONOMER_2207 or MetaCyc_GHKW_1491_MONOMER_2208 or MetaCyc_GHKW_1491_MONOMER_2209 or MetaCyc_GHKW_1491_MONOMER_2210 or MetaCyc_GHKW_1491_MONOMER_2211 or MetaCyc_GHKW_1491_MONOMER_2212 or MetaCyc_GHKW_1491_MONOMER_2213 or MetaCyc_GHKW_1491_MONOMER_2214 or MetaCyc_GHKW_1491_MONOMER_2215 or MetaCyc_GHKW_1491_MONOMER_2216 or MetaCyc_GHKW_1491_MONOMER_2217 or MetaCyc_GHKW_1491_MONOMER_2218 or MetaCyc_GHKW_1491_MONOMER_2219 or MetaCyc_GHKW_1491_MONOMER_2220 or MetaCyc_GHKW_1491_MONOMER_2221 or MetaCyc_GHKW_1491_MONOMER_2222 or MetaCyc_GHKW_1491_MONOMER_2223 or MetaCyc_GHKW_1491_MONOMER_2224 or MetaCyc_GHKW_1491_MONOMER_2225 or MetaCyc_GHKW_1491_MONOMER_2226 or MetaCyc_GHKW_1491_MONOMER_2227 or MetaCyc_GHKW_1491_MONOMER_2228 or MetaCyc_GHKW_1491_MONOMER_2229 or MetaCyc_GHKW_1491_MONOMER_2230 or MetaCyc_GHKW_1491_MONOMER_2231 or MetaCyc_GHKW_1491_MONOMER_2232 or MetaCyc_GHKW_1491_MONOMER_2233 or MetaCyc_GHKW_1491_MONOMER_2234 or MetaCyc_GHKW_1491_MONOMER_2235 or MetaCyc_GHKW_1491_MONOMER_2236 or MetaCyc_GHKW_1491_MONOMER_2237 or MetaCyc_GHKW_1491_MONOMER_2238 or MetaCyc_GHKW_1491_MONOMER_2239 or MetaCyc_GHKW_1491_MONOMER_2240 or MetaCyc_GHKW_1491_MONOMER_2241 or MetaCyc_GHKW_1491_MONOMER_2242 or MetaCyc_GHKW_1491_MONOMER_2243 or MetaCyc_GHKW_1491_MONOMER_2244 or MetaCyc_GHKW_1491_MONOMER_2245 or MetaCyc_GHKW_1491_MONOMER_2246 or MetaCyc_GHKW_1491_MONOMER_2247 or MetaCyc_GHKW_1491_MONOMER_2248 or MetaCyc_GHKW_1491_MONOMER_2249 or MetaCyc_GHKW_1491_MONOMER_2250 or MetaCyc_GHKW_1491_MONOMER_2251 or MetaCyc_GHKW_1491_MONOMER_2252 or MetaCyc_GHKW_1491_MONOMER_2253 or MetaCyc_GHKW_1491_MONOMER_2254 or MetaCyc_GHKW_1491_MONOMER_2255 or MetaCyc_GHKW_1491_MONOMER_2256 or MetaCyc_GHKW_1491_MONOMER_2257 or MetaCyc_GHKW_1491_MONOMER_2258 or MetaCyc_GHKW_1491_MONOMER_2259 or MetaCyc_GHKW_1491_MONOMER_2260 or MetaCyc_GHKW_1491_MONOMER_2261 or MetaCyc_GHKW_1491_MONOMER_2262 or MetaCyc_GHKW_1491_MONOMER_2263 or MetaCyc_GHKW_1491_MONOMER_2264 or MetaCyc_GHKW_1491_MONOMER_2265 or MetaCyc_GHKW_1491_MONOMER_2266 or MetaCyc_GHKW_1491_MONOMER_2267 or MetaCyc_GHKW_1491_MONOMER_2268 or MetaCyc_GHKW_1491_MONOMER_2269 or MetaCyc_GHKW_1491_MONOMER_2270 or MetaCyc_GHKW_1491_MONOMER_2271 or MetaCyc_GHKW_1491_MONOMER_2272 or MetaCyc_GHKW_1491_MONOMER_2273 or MetaCyc_GHKW_1491_MONOMER_2274 or MetaCyc_GHKW_1491_MONOMER_2275 or MetaCyc_GHKW_1491_MONOMER_2276 or MetaCyc_GHKW_1491_MONOMER_2277 or MetaCyc_GHKW_1491_MONOMER_2278 or MetaCyc_GHKW_1491_MONOMER_2279 or MetaCyc_GHKW_1491_MONOMER_2280 or MetaCyc_GHKW_1491_MONOMER_2281 or MetaCyc_GHKW_1491_MONOMER_2282 or MetaCyc_GHKW_1491_MONOMER_2283 or MetaCyc_GHKW_1491_MONOMER_2284 or MetaCyc_GHKW_1491_MONOMER_2285 or MetaCyc_GHKW_1491_MONOMER_2286 or MetaCyc_GHKW_1491_MONOMER_2287 or MetaCyc_GHKW_1491_MONOMER_2288 or MetaCyc_GHKW_1491_MONOMER_2289 or MetaCyc_GHKW_1491_MONOMER_2290 or MetaCyc_GHKW_1491_MONOMER_2291 or MetaCyc_GHKW_1491_MONOMER_2292 or MetaCyc_GHKW_1491_MONOMER_2293 or MetaCyc_GHKW_1491_MONOMER_2294 or MetaCyc_GHKW_1491_MONOMER_2295 or MetaCyc_GHKW_1491_MONOMER_2296 or MetaCyc_GHKW_1491_MONOMER_2297 or MetaCyc_GHKW_1491_MONOMER_2298 or MetaCyc_GHKW_1491_MONOMER_2299 or MetaCyc_GHKW_1491_MONOMER_2300 or MetaCyc_GHKW_1491_MONOMER_2301 or MetaCyc_GHKW_1491_MONOMER_2302 or MetaCyc_GHKW_1491_MONOMER_2303 or MetaCyc_GHKW_1491_MONOMER_2304 or MetaCyc_GHKW_1491_MONOMER_2305 or MetaCyc_GHKW_1491_MONOMER_2306 or MetaCyc_GHKW_1491_MONOMER_2307 or MetaCyc_GHKW_1491_MONOMER_2308 or MetaCyc_GHKW_1491_MONOMER_2309 or MetaCyc_GHKW_1491_MONOMER_2310 or MetaCyc_GHKW_1491_MONOMER_2311 or MetaCyc_GHKW_1491_MONOMER_2312 or MetaCyc_GHKW_1491_MONOMER_2313 or MetaCyc_GHKW_1491_MONOMER_2314 or MetaCyc_GHKW_1491_MONOMER_2315 or MetaCyc_GHKW_1491_MONOMER_2316 or MetaCyc_GHKW_1491_MONOMER_2317 or MetaCyc_GHKW_1491_MONOMER_2318 or MetaCyc_GHKW_1491_MONOMER_2319 or MetaCyc_GHKW_1491_MONOMER_2320 or MetaCyc_GHKW_1491_MONOMER_2321 or MetaCyc_GHKW_1491_MONOMER_2322 or MetaCyc_GHKW_1491_MONOMER_2323 or MetaCyc_GHKW_1491_MONOMER_2324 or MetaCyc_GHKW_1491_MONOMER_2325 or MetaCyc_GHKW_1491_MONOMER_2326 or MetaCyc_GHKW_1491_MONOMER_2327 or MetaCyc_GHKW_1491_MONOMER_2328 or MetaCyc_GHKW_1491_MONOMER_2329 or MetaCyc_GHKW_1491_MONOMER_2330 or MetaCyc_GHKW_1491_MONOMER_2331 or MetaCyc_GHKW_1491_MONOMER_2332 or MetaCyc_GHKW_1491_MONOMER_2333 or MetaCyc_GHKW_1491_MONOMER_2334 or MetaCyc_GHKW_1491_MONOMER_2335 or MetaCyc_GHKW_1491_MONOMER_2336 or MetaCyc_GHKW_1491_MONOMER_2337 or MetaCyc_GHKW_1491_MONOMER_2338 or MetaCyc_GHKW_1491_MONOMER_2339 or MetaCyc_GHKW_1491_MONOMER_2340 or MetaCyc_GHKW_1491_MONOMER_2341 or MetaCyc_GHKW_1491_MONOMER_2342 or MetaCyc_GHKW_1491_MONOMER_2343 or MetaCyc_GHKW_1491_MONOMER_2344 or MetaCyc_GHKW_1491_MONOMER_2345 or MetaCyc_GHKW_1491_MONOMER_2346 or MetaCyc_GHKW_1491_MONOMER_2347 or MetaCyc_GHKW_1491_MONOMER_2348 or MetaCyc_GHKW_1491_MONOMER_2349 or MetaCyc_GHKW_1491_MONOMER_2350 or MetaCyc_GHKW_1491_MONOMER_2351 or MetaCyc_GHKW_1491_MONOMER_2352 or MetaCyc_GHKW_1491_MONOMER_2353 or MetaCyc_GHKW_1491_MONOMER_2354 or MetaCyc_GHKW_1491_MONOMER_2355 or MetaCyc_GHKW_1491_MONOMER_2356 or MetaCyc_GHKW_1491_MONOMER_2357 or MetaCyc_GHKW_1491_MONOMER_2358 or MetaCyc_GHKW_1491_MONOMER_2359 or MetaCyc_GHKW_1491_MONOMER_2360 or MetaCyc_GHKW_1491_MONOMER_2361 or MetaCyc_GHKW_1491_MONOMER_2362 or MetaCyc_GHKW_1491_MONOMER_2363 or MetaCyc_GHKW_1491_MONOMER_2364 or MetaCyc_GHKW_1491_MONOMER_2365 or MetaCyc_GHKW_1491_MONOMER_2366 or MetaCyc_GHKW_1491_MONOMER_2367 or MetaCyc_GHKW_1491_MONOMER_2368 or MetaCyc_GHKW_1491_MONOMER_2369 or MetaCyc_GHKW_1491_MONOMER_2370 or MetaCyc_GHKW_1491_MONOMER_2371 or MetaCyc_GHKW_1491_MONOMER_2372 or MetaCyc_GHKW_1491_MONOMER_2373 or MetaCyc_GHKW_1491_MONOMER_2374 or MetaCyc_GHKW_1491_MONOMER_2375 or MetaCyc_GHKW_1491_MONOMER_2376 or MetaCyc_GHKW_1491_MONOMER_2377 or MetaCyc_GHKW_1491_MONOMER_2378 or MetaCyc_GHKW_1491_MONOMER_2379 or MetaCyc_GHKW_1491_MONOMER_2380 or MetaCyc_GHKW_1491_MONOMER_2381 or MetaCyc_GHKW_1491_MONOMER_2382 or MetaCyc_GHKW_1491_MONOMER_2383 or MetaCyc_GHKW_1491_MONOMER_2384 or MetaCyc_GHKW_1491_MONOMER_2385 or MetaCyc_GHKW_1491_MONOMER_2386 or MetaCyc_GHKW_1491_MONOMER_2387 or MetaCyc_GHKW_1491_MONOMER_2388 or MetaCyc_GHKW_1491_MONOMER_2389 or MetaCyc_GHKW_1491_MONOMER_2390 or MetaCyc_GHKW_1491_MONOMER_2391 or MetaCyc_GHKW_1491_MONOMER_2392 or MetaCyc_GHKW_1491_MONOMER_2393 or MetaCyc_GHKW_1491_MONOMER_2394 or MetaCyc_GHKW_1491_MONOMER_2395 or MetaCyc_GHKW_1491_MONOMER_2396 or MetaCyc_GHKW_1491_MONOMER_2397 or MetaCyc_GHKW_1491_MONOMER_2398 or MetaCyc_GHKW_1491_MONOMER_2399 or MetaCyc_GHKW_1491_MONOMER_2400 or MetaCyc_GHKW_1491_MONOMER_2401 or MetaCyc_GHKW_1491_MONOMER_2402 or MetaCyc_GHKW_1491_MONOMER_2403 or MetaCyc_GHKW_1491_MONOMER_2404 or MetaCyc_GHKW_1491_MONOMER_2405 or MetaCyc_GHKW_1491_MONOMER_2406 or MetaCyc_GHKW_1491_MONOMER_2407 or MetaCyc_GHKW_1491_MONOMER_2408 or MetaCyc_GHKW_1491_MONOMER_2409 or MetaCyc_GHKW_1491_MONOMER_2410 or MetaCyc_GHKW_1491_MONOMER_2411 or MetaCyc_GHKW_1491_MONOMER_2412 or MetaCyc_GHKW_1491_MONOMER_2413 or MetaCyc_GHKW_1491_MONOMER_2414 or MetaCyc_GHKW_1491_MONOMER_2415 or MetaCyc_GHKW_1491_MONOMER_2416 or MetaCyc_GHKW_1491_MONOMER_2417 or MetaCyc_GHKW_1491_MONOMER_2418 or MetaCyc_GHKW_1491_MONOMER_2419 or MetaCyc_GHKW_1491_MONOMER_2420 or MetaCyc_GHKW_1491_MONOMER_2421 or MetaCyc_GHKW_1491_MONOMER_2422 or MetaCyc_GHKW_1491_MONOMER_2423 or MetaCyc_GHKW_1491_MONOMER_2424 or MetaCyc_GHKW_1491_MONOMER_2425 or MetaCyc_GHKW_1491_MONOMER_2426 or MetaCyc_GHKW_1491_MONOMER_2427 or MetaCyc_GHKW_1491_MONOMER_2428 or MetaCyc_GHKW_1491_MONOMER_2429 or MetaCyc_GHKW_1491_MONOMER_2430 or MetaCyc_GHKW_1491_MONOMER_2431 or MetaCyc_GHKW_1491_MONOMER_2432 or MetaCyc_GHKW_1491_MONOMER_2433 or MetaCyc_GHKW_1491_MONOMER_2434 or MetaCyc_GHKW_1491_MONOMER_2435 or MetaCyc_GHKW_1491_MONOMER_2436 or MetaCyc_GHKW_1491_MONOMER_2437 or MetaCyc_GHKW_1491_MONOMER_2438 or MetaCyc_GHKW_1491_MONOMER_2439 or MetaCyc_GHKW_1491_MONOMER_2440 or MetaCyc_GHKW_1491_MONOMER_2441 or MetaCyc_GHKW_1491_MONOMER_2442 or MetaCyc_GHKW_1491_MONOMER_2443 or MetaCyc_GHKW_1491_MONOMER_2444 or MetaCyc_GHKW_1491_MONOMER_2445 or MetaCyc_GHKW_1491_MONOMER_2446 or MetaCyc_GHKW_1491_MONOMER_2447 or MetaCyc_GHKW_1491_MONOMER_2448 or MetaCyc_GHKW_1491_MONOMER_2449 or MetaCyc_GHKW_1491_MONOMER_2450 or MetaCyc_GHKW_1491_MONOMER_2451 or MetaCyc_GHKW_1491_MONOMER_2452 or MetaCyc_GHKW_1491_MONOMER_2453 or MetaCyc_GHKW_1491_MONOMER_2454 or MetaCyc_GHKW_1491_MONOMER_2455 or MetaCyc_GHKW_1491_MONOMER_2456 or MetaCyc_GHKW_1491_MONOMER_2457 or MetaCyc_GHKW_1491_MONOMER_2458 or MetaCyc_GHKW_1491_MONOMER_2459 or MetaCyc_GHKW_1491_MONOMER_2460 or MetaCyc_GHKW_1491_MONOMER_2461 or MetaCyc_GHKW_1491_MONOMER_2462 or MetaCyc_GHKW_1491_MONOMER_2463 or MetaCyc_GHKW_1491_MONOMER_2464 or MetaCyc_GHKW_1491_MONOMER_2465 or MetaCyc_GHKW_1491_MONOMER_2466 or MetaCyc_GHKW_1491_MONOMER_2467 or MetaCyc_GHKW_1491_MONOMER_2468 or MetaCyc_GHKW_1491_MONOMER_2469